One subsystem of AGORA2 Acinetobacter baumannii MSP4 16, a genome-scale metabolic model of Acinetobacter baumannii MSP4 16, version 2.01: 182 reactions and 25 genes (part 2 of 2).

- 1-isotetradecanoyl-sn-glycerol 3-phosphate (12-methyl-tridecanoyl, iso-C14) + fa1coa,Iso-C14:0 CoA Isotetradecanoyl-CoA → CoA + H+ + 1,2-diisotetradecanoyl-sn-glycerol 3-phosphate (12-methyl-tridecanoyl, iso-C14) in the cytosol. isotetradecanoyl-1-acylglycerol-3-phosphate O-acyltransferase (EC 2.3.1.51), encoded by G347_RS23670 or G347_RS26655. MetaNetX MNXR28673.
- CTP + H+ + 1,2-diisotetradecanoyl-sn-glycerol 3-phosphate (12-methyl-tridecanoyl, iso-C14) → CDP-1,2-diisotetradecanoylglycerol (12-methyl-tridecanoyl, iso-C14) + Diphosphate in the cytosol. isotetradecanoyl-phosphatidate cytidylyltransferase (EC 2.7.7.41), encoded by G347_RS27255. MetaNetX MNXR80503.
- CDP-1,2-diisotetradecanoylglycerol (12-methyl-tridecanoyl, iso-C14) + Glycerol 3-phosphate → CMP + H+ + Phosphatidylglycerophosphate (12-methyltridecanoyl, iso-C14) in the cytosol. isotetradecanoyl-CDPdiacylglycerolsn-glycerol-3-phosphate 3-phosphatidyltransferase (EC 2.7.8.5), encoded by G347_RS20205. MetaNetX MNXR28718.
- H2O + Phosphatidylglycerophosphate (12-methyltridecanoyl, iso-C14) → Phosphatidylglycerol (12-methyltridecanoyl, iso-C14) + phosphate in the cytosol. isotetradecanoyl-Phosphatidylglycerophosphate phosphohydrolase (EC 3.1.3.27), encoded by G347_RS25235. MetaNetX MNXR28724.
- CDP-1,2-diisotetradecanoylglycerol (12-methyl-tridecanoyl, iso-C14) + L-serine → CMP + H+ + Phosphatidylserine (12-methyl-tridecanoyl, iso-C14) in the cytosol. isotetradecanoyl-CDPdiacylglycerol-serine O-phosphatidyltransferase (EC 2.7.8.8), encoded by G347_RS37035. MetaNetX MNXR28685.
- H+ + Phosphatidylserine (12-methyl-tridecanoyl, iso-C14) → CO2 + Phosphatidylethanolamine (12-methyl-tridecanoyl, iso-C14) in the cytosol. isotetradecanoyl-phosphatidylserine decarboxylase (EC 4.1.1.65), encoded by G347_RS25305. MetaNetX MNXR28691.
- Glycerol 3-phosphate + H+ + fa3coa,Iso-C15:0 CoA Isopentadecanoyl-CoA → 1-isopentadecanoyl-sn-glycerol 3-phosphate (13-methyl-tetradecanoyl, iso-C15) + CoA in the cytosol. isopentadecanoyl-glycerol-3-phosphate O-acyltransferase (EC 2.3.1.15), encoded by G347_RS37415. MetaNetX MNXR28665.
- 1-isopentadecanoyl-sn-glycerol 3-phosphate (13-methyl-tetradecanoyl, iso-C15) + fa3coa,Iso-C15:0 CoA Isopentadecanoyl-CoA → CoA + H+ + 1,2-diisopentadecanoyl-sn-glycerol 3-phosphate (13-methyl-tetradecanoyl, iso-C15) in the cytosol. isopentadecanoyl-1-acylglycerol-3-phosphate O-acyltransferase (EC 2.3.1.51), encoded by G347_RS26655 or G347_RS23670. MetaNetX MNXR28674.
- CTP + H+ + 1,2-diisopentadecanoyl-sn-glycerol 3-phosphate (13-methyl-tetradecanoyl, iso-C15) → CDP-1,2-diisopentadecanoylglycerol (13-methyl-tetradecanoyl, iso-C15) + Diphosphate in the cytosol. isopentadecanoyl-phosphatidate cytidylyltransferase (EC 2.7.7.41), encoded by G347_RS27255. MetaNetX MNXR80504.
- CDP-1,2-diisopentadecanoylglycerol (13-methyl-tetradecanoyl, iso-C15) + Glycerol 3-phosphate → CMP + H+ + Phosphatidylglycerophosphate (13-methyltetradecanoyl, iso-C15) in the cytosol. isopentadecanoyl-CDPdiacylglycerolsn-glycerol-3-phosphate 3-phosphatidyltransferase (EC 2.7.8.5), encoded by G347_RS20205. MetaNetX MNXR28719.
- H2O + Phosphatidylglycerophosphate (13-methyltetradecanoyl, iso-C15) → Phosphatidylglycerol (13-methyltetradecanoyl, iso-C15) + phosphate in the cytosol. isopentadecanoyl-Phosphatidylglycerophosphate phosphohydrolase (EC 3.1.3.27), encoded by G347_RS25235. MetaNetX MNXR28725.
- CDP-1,2-diisopentadecanoylglycerol (13-methyl-tetradecanoyl, iso-C15) + L-serine → CMP + H+ + Phosphatidylserine (13-methyl-tetradecanoyl, iso-C15) in the cytosol. isopentadecanoyl-CDPdiacylglycerol-serine O-phosphatidyltransferase (EC 2.7.8.8), encoded by G347_RS37035. MetaNetX MNXR28686.
- H+ + Phosphatidylserine (13-methyl-tetradecanoyl, iso-C15) → CO2 + Phosphatidylethanolamine (13-methyl-tetradecanoyl, iso-C15) in the cytosol. isopentadecanoyl-phosphatidylserine decarboxylase (EC 4.1.1.65), encoded by G347_RS25305. MetaNetX MNXR28692.
- Glycerol 3-phosphate + H+ + fa6coa,Iso-C16:0 CoA Isohexadecanoyl-CoA → 1-isohexadecanoyl-sn-glycerol 3-phosphate (14-methyl-pentadecanoyl, iso-C16) + CoA in the cytosol. isohexadecanoyl-glycerol-3-phosphate O-acyltransferase (EC 2.3.1.15), encoded by G347_RS37415. MetaNetX MNXR28667.
- 1-isohexadecanoyl-sn-glycerol 3-phosphate (14-methyl-pentadecanoyl, iso-C16) + fa6coa,Iso-C16:0 CoA Isohexadecanoyl-CoA → CoA + H+ + 1,2-diisohexadecanoyl-sn-glycerol 3-phosphate (14-methyl-pentadecanoyl, iso-C16) in the cytosol. isohexadecanoyl-1-acylglycerol-3-phosphate O-acyltransferase (EC 2.3.1.51), encoded by G347_RS23670 or G347_RS26655. MetaNetX MNXR28676.
- CTP + H+ + 1,2-diisohexadecanoyl-sn-glycerol 3-phosphate (14-methyl-pentadecanoyl, iso-C16) → CDP-1,2-diisohexadecanoylglycerol (14-methyl-pentadecanoyl, iso-C16) + Diphosphate in the cytosol. isohexadecanoyl-phosphatidate cytidylyltransferase (EC 2.7.7.41), encoded by G347_RS27255. MetaNetX MNXR80506.
- CDP-1,2-diisohexadecanoylglycerol (14-methyl-pentadecanoyl, iso-C16) + Glycerol 3-phosphate → CMP + H+ + Phosphatidylglycerophosphate (14-methylpentadecanoyl, iso-C16) in the cytosol. isohexadecanoyl-CDPdiacylglycerolsn-glycerol-3-phosphate 3-phosphatidyltransferase (EC 2.7.8.5), encoded by G347_RS20205. MetaNetX MNXR28721.
- H2O + Phosphatidylglycerophosphate (14-methylpentadecanoyl, iso-C16) → Phosphatidylglycerol (14-methylpentadecanoyl, iso-C16) + phosphate in the cytosol. isohexadecanoyl-Phosphatidylglycerophosphate phosphohydrolase (EC 3.1.3.27), encoded by G347_RS25235. MetaNetX MNXR28727.
- CDP-1,2-diisohexadecanoylglycerol (14-methyl-pentadecanoyl, iso-C16) + L-serine → CMP + H+ + Phosphatidylserine (14-methyl-pentadecanoyl, iso-C16) in the cytosol. isohexadecanoyl-CDPdiacylglycerol-serine O-phosphatidyltransferase (EC 2.7.8.8), encoded by G347_RS37035. MetaNetX MNXR28688.
- H+ + Phosphatidylserine (14-methyl-pentadecanoyl, iso-C16) → CO2 + Phosphatidylethanolamine (14-methyl-pentadecanoyl, iso-C16) in the cytosol. isohexadecanoyl-phosphatidylserine decarboxylase (EC 4.1.1.65), encoded by G347_RS25305. MetaNetX MNXR28694.
- Glycerol 3-phosphate + fa11coa, Iso-C17:0 CoA Isoheptadecanoyl-CoA → 1-isoheptadecanoyl-sn-glycerol 3-phosphate (15-methyl-hexadecanoyl, iso-C17) + CoA in the cytosol. isoheptadecanoyl-glycerol-3-phosphate O-acyltransferase (EC 2.3.1.15), encoded by G347_RS37415. MetaNetX MNXR28662.
- 1-isoheptadecanoyl-sn-glycerol 3-phosphate (15-methyl-hexadecanoyl, iso-C17) + fa11coa, Iso-C17:0 CoA Isoheptadecanoyl-CoA → CoA + 1,2-diisoheptadecanoyl-sn-glycerol 3-phosphate (15-methyl-hexadecanoyl, iso-C17) in the cytosol. isoheptadecanoyl-1-acylglycerol-3-phosphate O-acyltransferase (EC 2.3.1.51), encoded by G347_RS26655 or G347_RS23670. MetaNetX MNXR28672.
- CTP + H+ + 1,2-diisoheptadecanoyl-sn-glycerol 3-phosphate (15-methyl-hexadecanoyl, iso-C17) → CDP-1,2-diisoheptadecanoylglycerol (15-methyl-hexadecanoyl, iso-C17) + Diphosphate in the cytosol. isoheptadecanoyl-phosphatidate cytidylyltransferase (EC 2.7.7.41), encoded by G347_RS27255. MetaNetX MNXR80501.
- CDP-1,2-diisoheptadecanoylglycerol (15-methyl-hexadecanoyl, iso-C17) + Glycerol 3-phosphate → CMP + H+ + Phosphatidylglycerophosphate (15-methyl-hexadecanoyl, iso-C17) in the cytosol. isoheptadecanoyl-CDPdiacylglycerolsn-glycerol-3-phosphate 3-phosphatidyltransferase (EC 2.7.8.5), encoded by G347_RS20205. MetaNetX MNXR28716.
- H2O + Phosphatidylglycerophosphate (15-methyl-hexadecanoyl, iso-C17) → Phosphatidylglycerol (15-methyl-hexadecanoyl, iso-C17) + phosphate in the cytosol. isoheptadecanoyl-Phosphatidylglycerophosphate phosphohydrolase (EC 3.1.3.27), encoded by G347_RS25235. MetaNetX MNXR28722.
- CDP-1,2-diisoheptadecanoylglycerol (15-methyl-hexadecanoyl, iso-C17) + L-serine → CMP + H+ + Phosphatidylserine (15-methyl-hexadecanoyl, iso-C17) in the cytosol. isoheptadecanoyl-CDPdiacylglycerol-serine O-phosphatidyltransferase (EC 2.7.8.8), encoded by G347_RS37035. MetaNetX MNXR28683.
- H+ + Phosphatidylserine (15-methyl-hexadecanoyl, iso-C17) → CO2 + Phosphatidylethanolamine (15-methyl-hexadecanoyl, iso-C17) in the cytosol. isoheptadecanoyl-phosphatidylserine decarboxylase (EC 4.1.1.65), encoded by G347_RS25305. MetaNetX MNXR28689.
- Glycerol 3-phosphate + NAD+ ⇌ Dihydroxyacetone phosphate + H+ + NADH in the cytosol. Glycerol-3-Phosphate Dehydrogenase (NAD) (EC 1.1.1.94), encoded by G347_RS30300. MetaNetX MNXR2438.
- Dihydroxyacetone phosphate + H2O → glycerone + phosphate in the cytosol. Alkaline Phosphatase (EC 3.1.3.1), encoded by G347_RS27945 or G347_RS21005. MetaNetX MNXR662.
- Glycerol 3-phosphate + NADP+ → Dihydroxyacetone phosphate + H+ + NADPH in the cytosol. glycerol-3-phosphate dehydrogenase (NADP) (EC 1.1.1.94), encoded by G347_RS30300. Rhea 11099; KEGG R00844; MetaNetX MNXR99877.
- Glycerol 3-phosphate + Ubiquinone-8 → Dihydroxyacetone phosphate + Ubiquinol-8 in the cytosol. glycerol-3-phosphate dehydrogenase (ubiquinone-8) (EC 1.1.99.5), encoded by G347_RS36875. MetaNetX MNXR69074.
- Glycerol 3-phosphate + Menaquinone 8 → Dihydroxyacetone phosphate + Menaquinol 8 in the cytosol. glycerol-3-phosphate dehydrogenase (menaquinone-8) (EC 1.1.99.5), encoded by G347_RS36875. MetaNetX MNXR26706.
- 2-Demethylmenaquinone 8 + Glycerol 3-phosphate → 2-Demethylmenaquinol 8 + Dihydroxyacetone phosphate in the cytosol. glycerol-3-phosphate dehydrogenase (demethylmenaquinone-8) (EC 1.1.99.5), encoded by G347_RS36875. MetaNetX MNXR69075.
- FAD + Glycerol 3-phosphate → Dihydroxyacetone phosphate + FADH2 in the cytosol. glycerol 3 phosphate dehydrogenase FAD irreversible, encoded by G347_RS36875.
- CDP-1,2-ditetradecanoylglycerol + L-serine → CMP + H+ + phosphatidylserine (ditetradecanoyl, n-C14:0) in the cytosol. Phosphatidylserine syntase (n-C14:0) (EC 2.7.8.8), encoded by G347_RS37035. MetaNetX MNXR69813.
- H+ + phosphatidylserine (ditetradecanoyl, n-C14:0) → CO2 + phosphatidylethanolamine (ditetradecanoyl, n-C14:0) in the cytosol. Phosphatidylserine decarboxylase (n-C14:0) (EC 4.1.1.65), encoded by G347_RS25305. MetaNetX MNXR69802.
- ATP + CoA + Pimelate → AMP + Pimeloyl-CoA + Diphosphate in the cytosol. 6-carboxyhexanoate-CoA ligase (EC 6.2.1.14), no gene assigned. MetaNetX MNXR1141.
- 1,2-Diacyl-sn-glycerol (didodecanoyl, n-C12:0) + ATP → ADP + H+ + 1,2-didodecanoyl-sn-glycerol 3-phosphate in the cytosol. diacylglycerol kinase (n-C12:0) (EC 2.7.1.107), encoded by G347_RS34495. MetaNetX MNXR94179.
- 1,2-Diacyl-sn-glycerol (ditetradecanoyl, n-C14:0) + ATP → ADP + H+ + 1,2-ditetradecanoyl-sn-glycerol 3-phosphate in the cytosol. diacylglycerol kinase (n-C14:0) (EC 2.7.1.107), encoded by G347_RS34495. MetaNetX MNXR94180.
- 1,2-Diacyl-sn-glycerol (ditetradec-7-enoyl, n-C14:1) + ATP → ADP + H+ + 1,2-ditetradec-7-enoyl-sn-glycerol 3-phosphate in the cytosol. diacylglycerol kinase (n-C14:1) (EC 2.7.1.107), encoded by G347_RS34495. MetaNetX MNXR94181.
- 1,2-Diacyl-sn-glycerol (dihexadecanoyl, n-C16:0) + ATP → ADP + H+ + 1,2-dihexadecanoyl-sn-glycerol 3-phosphate in the cytosol. diacylglycerol kinase (n-C16:0) (EC 2.7.1.107), encoded by G347_RS34495. MetaNetX MNXR82117.
- 1,2-Diacyl-sn-glycerol (dihexadec-9-enoyl, n-C16:1) + ATP → ADP + H+ + 1,2-dihexadec-9-enoyl-sn-glycerol 3-phosphate in the cytosol. diacylglycerol kinase (n-C16:1) (EC 2.7.1.107), encoded by G347_RS34495. MetaNetX MNXR94182.
- 1,2-Diacyl-sn-glycerol (dioctadecanoyl, n-C18:0) + ATP → ADP + H+ + 1,2-dioctadecanoyl-sn-glycerol 3-phosphate in the cytosol. diacylglycerol kinase (n-C18:0) (EC 2.7.1.107), encoded by G347_RS34495. MetaNetX MNXR94183.
- 1,2-Diacyl-sn-glycerol (dioctadec-11-enoyl, n-C18:1) + ATP → ADP + H+ + 1,2-dioctadec-11-enoyl-sn-glycerol 3-phosphate in the cytosol. diacylglycerol kinase (n-C18:1) (EC 2.7.1.107), encoded by G347_RS34495. MetaNetX MNXR94184.
- sn-Glycero-3-phosphocholine + H2O → Choline + Glycerol 3-phosphate + H+ in the cytosol. Glycerophosphodiester Phosphodiesterase (Glycerophosphocholine) (EC 3.1.4.2, 3.1.4.46), encoded by G347_RS34505 or G347_RS26045 or G347_RS21715. Rhea 16064; KEGG R01030; MetaNetX MNXR100410.
- 1,2-Dianteisoheptadecanoyl-sn-glycerol + ATP → ADP + H+ + 1,2-dianteisoheptadecanoyl-sn-glycerol 3-phosphate (14-methyl-hexadecanoyl, anteiso-C17) in the cytosol. anteisoheptadecanoyl-Diacylglycerol kinase (EC 2.7.1.107), encoded by G347_RS34495. MetaNetX MNXR28711.
- 1,2-Dianteisopentadecanoyl-sn-glycerol + ATP → ADP + H+ + 1,2-dianteisopentadecanoyl-sn-glycerol 3-phosphate (12-methyl-tetradecanoyl, anteiso-C15) in the cytosol. anteisopentadecanoyl-Diacylglycerol kinase (EC 2.7.1.107), encoded by G347_RS34495. MetaNetX MNXR28714.
- 1,2-Diisoheptadecanoyl-sn-glycerol + ATP → ADP + H+ + 1,2-diisoheptadecanoyl-sn-glycerol 3-phosphate (15-methyl-hexadecanoyl, iso-C17) in the cytosol. isoheptadecanoyl-Diacylglycerol kinase (EC 2.7.1.107), encoded by G347_RS34495. MetaNetX MNXR28710.
- 1,2-Diisohexadecanoyl-sn-glycerol + ATP → ADP + H+ + 1,2-diisohexadecanoyl-sn-glycerol 3-phosphate (14-methyl-pentadecanoyl, iso-C16) in the cytosol. isohexadecanoyl-Diacylglycerol kinase (EC 2.7.1.107), encoded by G347_RS34495. MetaNetX MNXR28715.
- 1,2-Diisopentadecanoyl-sn-glycerol + ATP → ADP + H+ + 1,2-diisopentadecanoyl-sn-glycerol 3-phosphate (13-methyl-tetradecanoyl, iso-C15) in the cytosol. isopentadecanoyl-Diacylglycerol kinase (EC 2.7.1.107), encoded by G347_RS34495. MetaNetX MNXR28713.
- 1,2-Diisotetradecanoyl-sn-glycerol + ATP → ADP + H+ + 1,2-diisotetradecanoyl-sn-glycerol 3-phosphate (12-methyl-tridecanoyl, iso-C14) in the cytosol. isotetradecanoyl-Diacylglycerol kinase (EC 2.7.1.107), encoded by G347_RS34495. MetaNetX MNXR28712.
- 1-Acyl-sn-glycero-3-phosphoethanolamine (n-C12:0) + H2O → laurate + sn-Glycero-3-phosphoethanolamine + H+ in the cytosol. Lysophospholipase L1 (2-acylglycerophosphoethanolamine, n-C12:0) (EC 3.1.1.5), encoded by G347_RS35790 or G347_RS30055 or G347_RS27020 or G347_RS26740. MetaNetX MNXR94194.
- sn-Glycero-3-phosphoethanolamine + H2O → Ethanolamine + Glycerol 3-phosphate + H+ in the cytosol. Glycerophosphodiester phosphodiesterase (Glycerophosphoethanolamine) (EC 3.1.4.46), encoded by G347_RS21715 or G347_RS26045 or G347_RS34505. MetaNetX MNXR2803.
- 1-Acyl-sn-glycero-3-phosphoethanolamine (n-C14:0) + H2O → sn-Glycero-3-phosphoethanolamine + H+ + tetradecanoate (n-C14:0) in the cytosol. Lysophospholipase L1 (2-acylglycerophosphoethanolamine, n-C14:0) (EC 3.1.1.5), encoded by G347_RS35790 or G347_RS27020 or G347_RS30055 or G347_RS26740. MetaNetX MNXR3277.
- 1-Acyl-sn-glycero-3-phosphoethanolamine (n-C14:1) + H2O → sn-Glycero-3-phosphoethanolamine + H+ + tetradecenoate (n-C14:1) in the cytosol. Lysophospholipase L1 (2-acylglycerophosphoethanolamine, n-C14:1) (EC 3.1.1.5), encoded by G347_RS26740 or G347_RS27020 or G347_RS30055 or G347_RS35790. MetaNetX MNXR94195.
- 1-Acyl-sn-glycero-3-phosphoethanolamine (n-C16:0) + H2O → sn-Glycero-3-phosphoethanolamine + H+ + Hexadecanoate (n-C16:0) in the cytosol. Lysophospholipase L1 (2-acylglycerophosphoethanolamine, n-C16:0) (EC 3.1.1.5), encoded by G347_RS26740 or G347_RS35790 or G347_RS27020 or G347_RS30055. MetaNetX MNXR3279.
- 1-Acyl-sn-glycero-3-phosphoethanolamine (n-C16:1) + H2O → sn-Glycero-3-phosphoethanolamine + H+ + Hexadecenoate (n-C16:1) in the cytosol. Lysophospholipase L1 (2-acylglycerophosphoethanolamine, n-C16:1) (EC 3.1.1.5), encoded by G347_RS30055 or G347_RS27020 or G347_RS35790 or G347_RS26740. MetaNetX MNXR94196.
- 1-Acyl-sn-glycero-3-phosphoethanolamine (n-C18:0) + H2O → sn-Glycero-3-phosphoethanolamine + H+ + octadecanoate (n-C18:0) in the cytosol. Lysophospholipase L1 (2-acylglycerophosphoethanolamine, n-C18:0) (EC 3.1.1.5), encoded by G347_RS35790 or G347_RS27020 or G347_RS30055 or G347_RS26740. MetaNetX MNXR80382.
- 1-Acyl-sn-glycero-3-phosphoethanolamine (n-C18:1) + H2O → sn-Glycero-3-phosphoethanolamine + H+ + octadecenoate (n-C18:1) in the cytosol. Lysophospholipase L1 (2-acylglycerophosphoethanolamine, n-C18:1) (EC 3.1.1.5), encoded by G347_RS26740 or G347_RS35790 or G347_RS30055 or G347_RS27020. MetaNetX MNXR80383.
- 1-Acyl-sn-glycero-3-phosphoglycerol (n-C12:0) + H2O → laurate + Glycerophosphoglycerol + H+ in the cytosol. Lysophospholipase L1 (2-acylglycerophosphoglycerol, n-C12:0) (EC 3.1.1.5), encoded by G347_RS35790 or G347_RS30055 or G347_RS27020 or G347_RS26740. MetaNetX MNXR94197.
- Glycerophosphoglycerol + H2O → Glycerol 3-phosphate + Glycerol + H+ in the cytosol. Glycerophosphodiester phosphodiesterase (Glycerophosphoglycerol) (EC 3.1.4.46), encoded by G347_RS21715 or G347_RS26045 or G347_RS34505. MetaNetX MNXR69183.
- 1-Acyl-sn-glycero-3-phosphoglycerol (n-C14:0) + H2O → Glycerophosphoglycerol + H+ + tetradecanoate (n-C14:0) in the cytosol. Lysophospholipase L1 (2-acylglycerophosphoglycerol, n-C14:0) (EC 3.1.1.5), encoded by G347_RS35790 or G347_RS27020 or G347_RS30055 or G347_RS26740. MetaNetX MNXR94198.
- 1-Acyl-sn-glycero-3-phosphoglycerol (n-C14:1) + H2O → Glycerophosphoglycerol + H+ + tetradecenoate (n-C14:1) in the cytosol. Lysophospholipase L1 (2-acylglycerophosphoglycerol, n-C14:1) (EC 3.1.1.5), encoded by G347_RS27020 or G347_RS30055 or G347_RS35790 or G347_RS26740. MetaNetX MNXR94199.
- 1-Acyl-sn-glycero-3-phosphoglycerol (n-C16:0) + H2O → Glycerophosphoglycerol + H+ + Hexadecanoate (n-C16:0) in the cytosol. Lysophospholipase L1 (2-acylglycerophosphoglycerol, n-C16:0) (EC 3.1.1.5), encoded by G347_RS26740 or G347_RS35790 or G347_RS30055 or G347_RS27020. MetaNetX MNXR94200.
- 1-Acyl-sn-glycero-3-phosphoglycerol (n-C16:1) + H2O → Glycerophosphoglycerol + H+ + Hexadecenoate (n-C16:1) in the cytosol. Lysophospholipase L1 (2-acylglycerophosphoglycerol, n-C16:1) (EC 3.1.1.5), encoded by G347_RS35790 or G347_RS30055 or G347_RS27020 or G347_RS26740. MetaNetX MNXR94201.
- 1-Acyl-sn-glycero-3-phosphoglycerol (n-C18:0) + H2O → Glycerophosphoglycerol + H+ + octadecanoate (n-C18:0) in the cytosol. Lysophospholipase L1 (2-acylglycerophosphoglycerol, n-C18:0) (EC 3.1.1.5), encoded by G347_RS35790 or G347_RS30055 or G347_RS27020 or G347_RS26740. MetaNetX MNXR94202.
- 1-Acyl-sn-glycero-3-phosphoglycerol (n-C18:1) + H2O → Glycerophosphoglycerol + H+ + octadecenoate (n-C18:1) in the cytosol. Lysophospholipase L1 (2-acylglycerophosphoglycerol, n-C18:1) (EC 3.1.1.5), encoded by G347_RS26740 or G347_RS27020 or G347_RS30055 or G347_RS35790. MetaNetX MNXR69346.
- 2-dodecanoyl-sn-glycerol 3-phosphate + H2O → laurate + Glycerol 3-phosphate + 2 H+ in the cytosol. Lysophospholipase L2 (2-acylglycerophosphotidate, n-C12:0) (EC 3.1.1.5), encoded by G347_RS26740 or G347_RS30055 or G347_RS27020 or G347_RS35790. MetaNetX MNXR69347.
- 2-tetradecanoyl-sn-glycerol 3-phosphate + H2O → Glycerol 3-phosphate + 2 H+ + tetradecanoate (n-C14:0) in the cytosol. Lysophospholipase L2 (2-acylglycerophosphotidate, n-C14:0) (EC 3.1.1.5), encoded by G347_RS26740 or G347_RS35790 or G347_RS30055 or G347_RS27020. MetaNetX MNXR69348.
- 2-tetradec-7-enoyl-sn-glycerol 3-phosphate + H2O → Glycerol 3-phosphate + 2 H+ + tetradecenoate (n-C14:1) in the cytosol. Lysophospholipase L2 (2-acylglycerophosphotidate, n-C14:1) (EC 3.1.1.5), encoded by G347_RS27020 or G347_RS30055 or G347_RS35790 or G347_RS26740. MetaNetX MNXR69349.
- 2-hexadecanoyl-sn-glycerol 3-phosphate + H2O → Glycerol 3-phosphate + 2 H+ + Hexadecanoate (n-C16:0) in the cytosol. Lysophospholipase L2 (2-acylglycerophosphotidate, n-C16:0) (EC 3.1.1.5), encoded by G347_RS35790 or G347_RS30055 or G347_RS27020 or G347_RS26740. MetaNetX MNXR83224.
- 2-hexadec-9-enoyl-sn-glycerol 3-phosphate + H2O → Glycerol 3-phosphate + 2 H+ + Hexadecenoate (n-C16:1) in the cytosol. Lysophospholipase L2 (2-acylglycerophosphotidate, n-C16:1) (EC 3.1.1.5), encoded by G347_RS26740 or G347_RS35790 or G347_RS30055 or G347_RS27020. MetaNetX MNXR80385.
- 2-octadecanoyl-sn-glycerol 3-phosphate + H2O → Glycerol 3-phosphate + 2 H+ + octadecanoate (n-C18:0) in the cytosol. Lysophospholipase L2 (2-acylglycerophosphotidate, n-C18:0) (EC 3.1.1.5), encoded by G347_RS35790 or G347_RS27020 or G347_RS30055 or G347_RS26740. MetaNetX MNXR83225.
- 2-octadec-11-enoyl-sn-glycerol 3-phosphate + H2O → Glycerol 3-phosphate + 2 H+ + octadecenoate (n-C18:1) in the cytosol. Lysophospholipase L2 (2-acylglycerophosphotidate, n-C18:1) (EC 3.1.1.5), encoded by G347_RS30055 or G347_RS27020 or G347_RS35790 or G347_RS26740. MetaNetX MNXR69352.
- 2-Acyl-sn-glycero-3-phosphoethanolamine (n-C12:0) + H2O → laurate + sn-Glycero-3-phosphoethanolamine + H+ in the cytosol. Lysophospholipase L2 (2-acylglycerophosphoethanolamine, n-C12:0) (EC 3.1.1.5), encoded by G347_RS27020 or G347_RS30055 or G347_RS35790 or G347_RS26740. MetaNetX MNXR94217.
- 2-Acyl-sn-glycero-3-phosphoethanolamine (n-C14:0) + H2O → sn-Glycero-3-phosphoethanolamine + H+ + tetradecanoate (n-C14:0) in the cytosol. Lysophospholipase L2 (2-acylglycerophosphoethanolamine, n-C14:0) (EC 3.1.1.5), encoded by G347_RS26740 or G347_RS35790 or G347_RS30055 or G347_RS27020. MetaNetX MNXR3312.
- 2-Acyl-sn-glycero-3-phosphoethanolamine (n-C14:1) + H2O → sn-Glycero-3-phosphoethanolamine + H+ + tetradecenoate (n-C14:1) in the cytosol. Lysophospholipase L2 (2-acylglycerophosphoethanolamine, n-C14:1) (EC 3.1.1.5), encoded by G347_RS26740 or G347_RS35790 or G347_RS30055 or G347_RS27020. MetaNetX MNXR94218.
- 2-Acyl-sn-glycero-3-phosphoethanolamine (n-C16:0) + H2O → sn-Glycero-3-phosphoethanolamine + H+ + Hexadecanoate (n-C16:0) in the cytosol. Lysophospholipase L2 (2-acylglycerophosphoethanolamine, n-C16:0) (EC 3.1.1.5), encoded by G347_RS26740 or G347_RS27020 or G347_RS30055 or G347_RS35790. MetaNetX MNXR69370.
- 2-Acyl-sn-glycero-3-phosphoethanolamine (n-C16:1) + H2O → sn-Glycero-3-phosphoethanolamine + H+ + Hexadecenoate (n-C16:1) in the cytosol. Lysophospholipase L2 (2-acylglycerophosphoethanolamine, n-C16:1) (EC 3.1.1.5), encoded by G347_RS26740 or G347_RS27020 or G347_RS30055 or G347_RS35790. MetaNetX MNXR94219.
- 2-Acyl-sn-glycero-3-phosphoethanolamine (n-C18:0) + H2O → sn-Glycero-3-phosphoethanolamine + H+ + octadecanoate (n-C18:0) in the cytosol. Lysophospholipase L2 (2-acylglycerophosphoethanolamine, n-C18:0) (EC 3.1.1.5), encoded by G347_RS35790 or G347_RS30055 or G347_RS27020 or G347_RS26740. MetaNetX MNXR69371.
- 2-Acyl-sn-glycero-3-phosphoethanolamine (n-C18:1) + H2O → sn-Glycero-3-phosphoethanolamine + H+ + octadecenoate (n-C18:1) in the cytosol. Lysophospholipase L2 (2-acylglycerophosphoethanolamine, n-C18:1) (EC 3.1.1.5), encoded by G347_RS26740 or G347_RS35790 or G347_RS30055 or G347_RS27020. MetaNetX MNXR94220.
- 2-Acyl-sn-glycero-3-phosphoglycerol (n-C12:0) + H2O → laurate + Glycerophosphoglycerol + H+ in the cytosol. Lysophospholipase L2 (2-acylglycerophosphoglycerol, n-C12:0) (EC 3.1.1.5), encoded by G347_RS26740 or G347_RS30055 or G347_RS27020 or G347_RS35790. MetaNetX MNXR94221.
- 2-Acyl-sn-glycero-3-phosphoglycerol (n-C14:0) + H2O → Glycerophosphoglycerol + H+ + tetradecanoate (n-C14:0) in the cytosol. Lysophospholipase L2 (2-acylglycerophosphoglycerol, n-C14:0) (EC 3.1.1.5), encoded by G347_RS26740 or G347_RS35790 or G347_RS27020 or G347_RS30055. MetaNetX MNXR94222.
- 2-Acyl-sn-glycero-3-phosphoglycerol (n-C14:1) + H2O → Glycerophosphoglycerol + H+ + tetradecenoate (n-C14:1) in the cytosol. Lysophospholipase L2 (2-acylglycerophosphoglycerol, n-C14:1) (EC 3.1.1.5), encoded by G347_RS27020 or G347_RS30055 or G347_RS35790 or G347_RS26740. MetaNetX MNXR94223.
- 2-Acyl-sn-glycero-3-phosphoglycerol (n-C16:0) + H2O → Glycerophosphoglycerol + H+ + Hexadecanoate (n-C16:0) in the cytosol. Lysophospholipase L2 (2-acylglycerophosphoglycerol, n-C16:0) (EC 3.1.1.5), encoded by G347_RS35790 or G347_RS27020 or G347_RS30055 or G347_RS26740. MetaNetX MNXR94224.
- 2-Acyl-sn-glycero-3-phosphoglycerol (n-C16:1) + H2O → Glycerophosphoglycerol + H+ + Hexadecenoate (n-C16:1) in the cytosol. Lysophospholipase L2 (2-acylglycerophosphoglycerol, n-C16:1) (EC 3.1.1.5), encoded by G347_RS30055 or G347_RS27020 or G347_RS35790 or G347_RS26740. MetaNetX MNXR94225.
- 2-Acyl-sn-glycero-3-phosphoglycerol (n-C18:0) + H2O → Glycerophosphoglycerol + H+ + octadecanoate (n-C18:0) in the cytosol. Lysophospholipase L2 (2-acylglycerophosphoglycerol, n-C18:0) (EC 3.1.1.5), encoded by G347_RS35790 or G347_RS30055 or G347_RS27020 or G347_RS26740. MetaNetX MNXR94226.
- 2-Acyl-sn-glycero-3-phosphoglycerol (n-C18:1) + H2O → Glycerophosphoglycerol + H+ + octadecenoate (n-C18:1) in the cytosol. Lysophospholipase L2 (2-acylglycerophosphoglycerol, n-C18:1) (EC 3.1.1.5), encoded by G347_RS30055 or G347_RS27020 or G347_RS35790 or G347_RS26740. MetaNetX MNXR94227.

Subsystem: Glycerophospholipid metabolism